AGORA2 Staphylococcus epidermidis BCM HMP0060: Methionine and cysteine metabolism
Organism: Staphylococcus epidermidis BCM HMP0060
24 reactions and 35 genes.

reaction | equation | compartment | EC | gene rule | PMID
Methyltransferase | 5 Methyltetrahydropteroyltri L glutamate + S-Adenosyl-L-homocysteine + H+ <-> S-Adenosyl-L-methionine + Tetrahydropteroyltri L glutamate | cytosol | 2.1.1.- | HMPREF0789_RS11485 or metE [WP_002437223.1] | -
S-adenosyl-L-methionine:S-adenosyl-L-methionine 3-amino-3-carboxypropyltransferase | 3 S-Adenosyl-L-methionine <-> 3 5-Methylthioadenosine + 4 H+ + Nicotianamine | cytosol | - | cysK [WP_001832242.1] or EQW00_RS11645 [WP_001829369.1] or HMPREF0789_RS00280 | -
Adenosylhomocysteinase | S-Adenosyl-L-homocysteine + H2O <-> Adenosine + L-homocysteine | cytosol | 3.3.1.1 | HMPREF0789_RS00535 or WP_002440670.1 or WP_001830406.1 | -
Cystathionine Beta-Synthase | L-homocysteine + L-serine -> L-cystathionine + H2O | cytosol | 4.2.1.22 | 525374.3.21_8.peg or 525374.3.2388_5.peg | -
Cystathionine G-Lyase | L-cystathionine + H2O -> 2-Oxobutanoate + L-cysteine + Ammonium | cytosol | 4.4.1.1 | HMPREF0789_RS11740 | -
O-succinylhomoserine lyase (elimination), reversible | H2O + O-Succinyl-L-homoserine <-> 2-Oxobutanoate + H+ + Ammonium + Succinate | cytosol | 4.2.99.9 | WP_002437216.1 or HMPREF0789_RS11500 or EQW00_RS11640 [WP_001829386.1] | -
O-succinylhomoserine lyase reversible | L-cysteine + O-Succinyl-L-homoserine <-> L-cystathionine + H+ + Succinate | cytosol | 4.2.99.9 | WP_002437216.1 or EQW00_RS11640 [WP_001829386.1] or HMPREF0789_RS11500 | -
Cysteine Desulfhydrase | L-cysteine + H2O -> Hydrogen sulfide + Ammonium + Pyruvate | cytosol | 4.4.1.1 | HMPREF0789_RS11740 or (HMPREF0789_RS11495 or metC [WP_002437219.1]) | -
cysteine synthase | O-Acetyl-L-serine + Hydrogen sulfide -> Acetate + L-cysteine + H+ | cytosol | 2.5.1.47 | 525374.3.21_8.peg or 525374.3.2388_5.peg | -
cysteine synthase (Thiosulfate) | O-Acetyl-L-serine + Reduced thioredoxin + thiosulfate(2-) <-> Acetate + L-cysteine + H+ + Sulfite + Oxidized thioredoxin | cytosol | 2.5.1.47 | HMPREF0789_RS00280 or EQW00_RS11645 [WP_001829369.1] or cysK [WP_001832242.1] | -
O-Acetyl-L-homoserine succinate-lyase (adding cysteine) | O-Acetyl-L-homoserine + L-cysteine -> Acetate + L-cystathionine + H+ | cytosol | 2.5.1.48 | 525374.3.234.peg | -
3-Mercaptopyruvate:Cyanide Sulfurtransferase | 3-mercaptopyruvate + Sulfite -> Pyruvate + thiosulfate(2-) | cytosol | 2.8.1.2 | HMPREF0789_RS10395 or bioB [WP_001830464.1] | -
3-sulfolactate bisulfite-lyase | 3-Sulfolactate <-> H+ + Pyruvate + Sulfite | cytosol | - | WP_002439718.1 | -
L-methionine-S-oxide reductase, reversible | L-Methionine Sulfoxide + Reduced thioredoxin <-> H2O + L-methionine + Oxidized thioredoxin | cytosol | 1.8.4.13, 1.8.4.14 | HMPREF0789_RS03510 or HMPREF0789_RS10075 | -
Methionine Adenosyltransferase | ATP + H2O + L-methionine -> S-Adenosyl-L-methionine + phosphate + Diphosphate | cytosol | 2.5.1.6 | HMPREF0789_RS02025 | -
5 methyltetrahydropteroyltriglutamate homocysteine S methyltransferase | 5 Methyltetrahydropteroyltri L glutamate + L-homocysteine -> L-methionine + Tetrahydropteroyltri L glutamate | cytosol | 2.1.1.14 | 525374.3.237_18.peg | -
S-adenosylhomocysteine nucleosidase reversible | S-Adenosyl-L-homocysteine + H2O <-> Adenine + S-Ribosyl-L-homocysteine | cytosol | 3.2.2.9 | HMPREF0789_RS02745 and HMPREF0789_RS02745 | -
S-ribosylhomocysteine cleavage enzyme | S-Ribosyl-L-homocysteine -> 4,5-dihydroxy-2,3-pentanedione + L-homocysteine | cytosol | 4.4.1.21 | EQW00_RS04040 [WP_001829929.1] or HMPREF0789_RS00900 | -
homoserine O-trans-acetylase | Acetyl-CoA + L-homoserine <-> O-Acetyl-L-homoserine + CoA | cytosol | 2.3.1.31 | 525374.3.460.peg | -
3-Mercaptolactate:NAD+ Oxidoreductase | 3-Mercaptolactate + NAD+ <-> H+ + 3-mercaptopyruvate + NADH | cytosol | 1.1.1.27 | EQW00_RS01975 [WP_001830650.1] or HMPREF0789_RS09630 | -
3-Mercaptopyruvate Sulfurtransferase | hydrogen cyanide + 3-mercaptopyruvate -> H+ + Pyruvate + thiocyanate | cytosol | 2.8.1.2 | bioB [WP_001830464.1] or HMPREF0789_RS10395 | -
RE3009C | Phosphoadenosine phosphosulfate + Reduced thioredoxin -> 2 H+ + adenosine 3,5-bismonophosphate(4-) + Sulfite + Oxidized thioredoxin | cytosol | - | HMPREF0789_RS09795 and HMPREF0789_RS09795 | -
Serine acetyltransferase (EC 2.3.1.30) | Acetyl-CoA + L-serine -> O-Acetyl-L-serine + CoA | cytosol | 2.3.1.30 | 525374.3.1350_1.peg or 525374.3.1437_3.peg | -
L-Serine Ammonia-Lyase Ec:4.3.1.17 | L-serine -> Ammonium + Pyruvate | cytosol | 4.3.1.17 | HMPREF0789_RS09350 and HMPREF0789_RS09355 | -

Genes: HMPREF0789_RS11485, metE, HMPREF0789_RS00535, WP_002440670.1, WP_001830406.1, HMPREF0789_RS02745, cysK, EQW00_RS11645, HMPREF0789_RS00280, HMPREF0789_RS11740, HMPREF0789_RS11495, metC, 525374.3.21_8.peg, 525374.3.2388_5.peg, HMPREF0789_RS10395, bioB, 525374.3.460.peg, EQW00_RS01975, HMPREF0789_RS09630, HMPREF0789_RS02025, 525374.3.234.peg, HMPREF0789_RS03510, HMPREF0789_RS10075, 525374.3.237_18.peg, HMPREF0789_RS09795, EQW00_RS04040, HMPREF0789_RS00900, 525374.3.1350_1.peg, 525374.3.1437_3.peg, WP_002437216.1, EQW00_RS11640, HMPREF0789_RS11500, WP_002439718.1, HMPREF0789_RS09350, HMPREF0789_RS09355